iML1515_RBA (SchubertP/DeleteriousGenes): Glycolysis/Gluconeogenesis
Organism: Escherichia coli str. K-12 substr. MG1655
38 reactions and 36 genes.

- D-Glycerate 2-phosphate + rev efficiency ENO_enzyme <-> H2O + Phosphoenolpyruvate + fwd efficiency ENO_enzyme in the cytosol. Enolase (EC 4.2.1.11), encoded by eno [b2779].
- ADP + H+ + Phosphoenolpyruvate -> ATP + Pyruvate + fwd efficiency PYK_iso1_enzyme in the cytosol. Pyruvate kinase (iso1) (EC 2.7.1.40), encoded by pykF [b1676].
- ATP + H2O + Pyruvate -> AMP + 2 H+ + Phosphoenolpyruvate + Phosphate + fwd efficiency PPS_enzyme in the cytosol. Phosphoenolpyruvate synthase (EC 2.7.9.2), encoded by ppsA [b1702].
- ADP + H+ + Phosphoenolpyruvate -> ATP + Pyruvate + fwd efficiency PYK_iso2_enzyme in the cytosol. Pyruvate kinase (iso2) (EC 2.7.1.40), encoded by pykA [b1854].
- Coenzyme A + Nicotinamide adenine dinucleotide + Pyruvate -> Acetyl-CoA + CO2 + Nicotinamide adenine dinucleotide - reduced + fwd efficiency PDH_enzyme in the cytosol. Pyruvate dehydrogenase (EC 1.2.1.51, 1.2.4.1, 1.8.1.4, 2.3.1.12), encoded by aceE [b0114] and aceF [b0115] and lpd [b0116].
- D-Glucose 1-phosphate [periplasm] + H2O [periplasm] -> D-Glucose [periplasm] + Phosphate [periplasm] + fwd efficiency G1PPpp_iso1_enzyme [cytosol]. Glucose-1-phosphatase (iso1) (EC 3.1.3.10), encoded by phoA [b0383].
- D-Glucose 1-phosphate [periplasm] + H2O [periplasm] -> D-Glucose [periplasm] + Phosphate [periplasm] + fwd efficiency G1PPpp_iso2_enzyme [cytosol]. Glucose-1-phosphatase (iso2) (EC 3.1.3.10), encoded by agp [b1002].
- D-Glycerate 2-phosphate + rev efficiency PGM_iso1_enzyme <-> 3-Phospho-D-glycerate + fwd efficiency PGM_iso1_enzyme in the cytosol. Phosphoglycerate mutase (iso1) (EC 5.4.2.1, 5.4.2.11, 5.4.2.12), encoded by gpmA [b0755].
- 3-Phospho-D-glycerate + ATP + rev efficiency PGK_enzyme <-> 3-Phospho-D-glyceroyl phosphate + ADP + fwd efficiency PGK_enzyme in the cytosol. Phosphoglycerate kinase (EC 2.7.2.3), encoded by pgk [b2926].
- Glyceraldehyde 3-phosphate + Nicotinamide adenine dinucleotide + Phosphate + rev efficiency GAPD_enzyme <-> 3-Phospho-D-glyceroyl phosphate + H+ + Nicotinamide adenine dinucleotide - reduced + fwd efficiency GAPD_enzyme in the cytosol. Glyceraldehyde-3-phosphate dehydrogenase (EC 1.2.1.12, 1.2.1.59), encoded by gapA [b1779].
- D-Glycerate 2-phosphate + rev efficiency PGM_iso2_enzyme <-> 3-Phospho-D-glycerate + fwd efficiency PGM_iso2_enzyme in the cytosol. Phosphoglycerate mutase (iso2) (EC 5.4.2.1, 5.4.2.11, 5.4.2.12), encoded by gpmM [b3612].
- ATP + D-Glucose 1-phosphate + H+ -> ADPglucose + Diphosphate + fwd efficiency GLGC_enzyme in the cytosol. Glucose-1-phosphate adenylyltransferase (EC 2.7.7.27), encoded by glgC [b3430].
- ADPglucose -> ADP + Glycogen + H+ + fwd efficiency GLCS1_enzyme in the cytosol. Glycogen synthase (ADPGlc) (EC 2.4.1.21), encoded by glgA [b3429].
- Glycogen -> Branching glycogen + fwd efficiency GLBRAN2_enzyme in the cytosol. 1,4-alpha-glucan branching enzyme (glycogen -> bglycogen) (EC 2.4.1.18), encoded by glgB [b3432].
- Branching glycogen -> Glycogen + fwd efficiency GLDBRAN2_enzyme in the cytosol. Glycogen debranching enzyme (bglycogen -> glycogen) (EC 2.4.1.18), encoded by glgX [b3431].
- Glycogen + Phosphate -> D-Glucose 1-phosphate + fwd efficiency GLCP_iso1_enzyme in the cytosol. Glycogen phosphorylase (iso1), encoded by malP [b3417].
- D-Glucose 1-phosphate + H2O -> D-Glucose + Phosphate + fwd efficiency G1PP_iso1_enzyme in the cytosol. Glucose-1-phosphatase (iso1) (EC 3.1.3.10), encoded by hxpA [b2293].
- ATP + D-Glucose -> ADP + D-Glucose 6-phosphate + H+ + fwd efficiency HEX1_enzyme in the cytosol. Hexokinase (D-glucose:ATP) (EC 2.7.1.1, 2.7.1.2), encoded by glk [b2388].
- D-Glucose 6-phosphate + rev efficiency PGI_enzyme <-> D-Fructose 6-phosphate + fwd efficiency PGI_enzyme in the cytosol. Glucose-6-phosphate isomerase (EC 5.3.1.9), encoded by pgi [b4025].
- D-Fructose 6-phosphate + rev efficiency F6PA_iso1_enzyme <-> Dihydroxyacetone + Glyceraldehyde 3-phosphate + fwd efficiency F6PA_iso1_enzyme in the cytosol. Fructose 6-phosphate aldolase (iso1), encoded by fsaA [b0825].
- D-Fructose 6-phosphate + rev efficiency F6PA_iso2_enzyme <-> Dihydroxyacetone + Glyceraldehyde 3-phosphate + fwd efficiency F6PA_iso2_enzyme in the cytosol. Fructose 6-phosphate aldolase (iso2), encoded by fsaB [b3946].
- Dihydroxyacetone phosphate + rev efficiency TPI_enzyme <-> Glyceraldehyde 3-phosphate + fwd efficiency TPI_enzyme in the cytosol. Triose-phosphate isomerase (EC 5.3.1.1), encoded by tpiA [b3919].
- D-Fructose 1,6-bisphosphate + rev efficiency FBA_iso1_enzyme <-> Dihydroxyacetone phosphate + Glyceraldehyde 3-phosphate + fwd efficiency FBA_iso1_enzyme in the cytosol. Fructose-bisphosphate aldolase (iso1) (EC 4.1.2.13), encoded by fbaB [b2097].
- D-Fructose 1,6-bisphosphate + rev efficiency FBA_iso2_enzyme <-> Dihydroxyacetone phosphate + Glyceraldehyde 3-phosphate + fwd efficiency FBA_iso2_enzyme in the cytosol. Fructose-bisphosphate aldolase (iso2) (EC 4.1.2.13), encoded by fbaA [b2925].
- ATP + D-Fructose 6-phosphate -> ADP + D-Fructose 1,6-bisphosphate + H+ + fwd efficiency PFK_iso1_enzyme in the cytosol. Phosphofructokinase (iso1) (EC 2.7.1.11), encoded by pfkB [b1723].
- D-Fructose 1,6-bisphosphate + H2O -> D-Fructose 6-phosphate + Phosphate + fwd efficiency FBP_iso1_enzyme in the cytosol. Fructose-bisphosphatase (iso1) (EC 3.1.3.11), encoded by yggF [b2930].
- ATP + D-Fructose 6-phosphate -> ADP + D-Fructose 1,6-bisphosphate + H+ + fwd efficiency PFK_iso2_enzyme in the cytosol. Phosphofructokinase (iso2) (EC 2.7.1.11), encoded by pfkA [b3916].
- D-Fructose 1,6-bisphosphate + H2O -> D-Fructose 6-phosphate + Phosphate + fwd efficiency FBP_iso2_enzyme in the cytosol. Fructose-bisphosphatase (iso2) (EC 3.1.3.11), encoded by yidA [b3697].
- D-Fructose 1,6-bisphosphate + H2O -> D-Fructose 6-phosphate + Phosphate + fwd efficiency FBP_iso3_enzyme in the cytosol. Fructose-bisphosphatase (iso3) (EC 3.1.3.11), encoded by glpX [b3925].
- D-Fructose 1,6-bisphosphate + H2O -> D-Fructose 6-phosphate + Phosphate + fwd efficiency FBP_iso4_enzyme in the cytosol. Fructose-bisphosphatase (iso4) (EC 3.1.3.11), encoded by fbp [b4232].
- D-Glucose 6-phosphate + H2O -> D-Glucose + Phosphate + fwd efficiency G6PP_iso1_enzyme in the cytosol. Glucose-6-phosphate phosphatase (iso1) (EC 3.1.3.58, 3.1.3.9), encoded by ybiV [b0822].
- D-Glucose 6-phosphate + H2O -> D-Glucose + Phosphate + fwd efficiency G6PP_iso2_enzyme in the cytosol. Glucose-6-phosphate phosphatase (iso2) (EC 3.1.3.58, 3.1.3.9), encoded by hxpA [b2293].
- D-Glucose 6-phosphate + H2O -> D-Glucose + Phosphate + fwd efficiency G6PP_iso3_enzyme in the cytosol. Glucose-6-phosphate phosphatase (iso3) (EC 3.1.3.58, 3.1.3.9), encoded by yigL [b3826].
- D-Glucose 1-phosphate + H2O -> D-Glucose + Phosphate + fwd efficiency G1PP_iso2_enzyme in the cytosol. Glucose-1-phosphatase (iso2) (EC 3.1.3.10), encoded by yidA [b3697].
- D-Glucose 1-phosphate + H2O -> D-Glucose + Phosphate + fwd efficiency G1PP_iso3_enzyme in the cytosol. Glucose-1-phosphatase (iso3) (EC 3.1.3.10), encoded by yihX [b3885].
- Glycogen + Phosphate -> D-Glucose 1-phosphate + fwd efficiency GLCP_iso2_enzyme in the cytosol. Glycogen phosphorylase (iso2), encoded by glgP [b3428].
- Branching glycogen + Phosphate -> D-Glucose 1-phosphate + fwd efficiency GLCP2_iso1_enzyme in the cytosol. Glycogen phosphorylase (iso1) (EC 2.4.1.1), encoded by malP [b3417].
- Branching glycogen + Phosphate -> D-Glucose 1-phosphate + fwd efficiency GLCP2_iso2_enzyme in the cytosol. Glycogen phosphorylase (iso2) (EC 2.4.1.1), encoded by glgP [b3428].

Genes: glgC, eno, ppsA, pgi, pgk, glgA, gapA, glk, glgB, aceE, aceF, lpd, tpiA, glgX, yggF, yidA, glpX, fbp, pykF, pykA, hxpA, yihX, fbaB, fbaA, malP, glgP, fsaA, fsaB, ybiV, yigL, phoA, agp, pfkB, pfkA, gpmA, gpmM